HS_578T (SysBioChalmers/EnzymeConstrained_humanModels): Cholesterol biosynthesis 1 (Bloch pathway)
Organism: Homo sapiens
27 reactions and 19 genes.

- 2 H+ + HMG-CoA + 2 NADPH => (R)-mevalonate + CoA + 2 NADP+ in the cytosol. HMR_1440 (EC 1.1.1.34), encoded by HMGCR. PMID 10698924, 11108725, 12454262, 3745272, 3883347.
- (R)-mevalonate + ATP => (R)-5-phosphomevalonate + ADP + H+ in the cytosol. HMR_1445 (EC 2.7.1.36), encoded by MVK. PMID 1377680, 14730012, 11108725, 11111075, 12121718, 17180682, 7904598.
- (R)-5-diphosphomevalonate + ADP <=> (R)-5-phosphomevalonate + ATP in the cytosol. HMR_1448 (EC 2.7.4.2), encoded by PMVK. PMID 16519518, 14729858, 10191291, 11108725, 12121718, 17180682, 8663599.
- isopentenyl-pPP => dimethylallyl-PP in the cytosol. HMR_1454 (EC 5.3.3.2), encoded by IDI1. PMID 8806705, 11108725, 12121718, 17180682.
- PPi + presqualene-PP <=> 2 farnesyl-PP in the cytosol. Farnesyl-Diphosphate:Farnesyl-Diphosphate Farnesyltransferase (EC 2.5.1.21), encoded by FDFT1. PMID 10896663, 11108725, 1527001, 17180682, 7864626, 8509416.
- H+ + NADPH + presqualene-PP => NADP+ + PPi + squalene in the cytosol. Presqualene-Diphosphate Diphosphate-Lyase (Reducing, Squalene-Forming) (EC 2.5.1.21), encoded by FDFT1. PMID 10896663, 10449533, 1527001, 7864626, 8509416.
- H+ + NADPH + O2 + squalene => H2O + NADP+ + squalene 2,3-oxide in the cytosol. HMR_1470 (EC 1.14.13.132), encoded by SQLE. PMID 10666321, 10484604, 11108725, 7946524, 8993542.
- squalene 2,3-oxide => lanosterol in the cytosol. HMR_1473 (EC 5.4.99.7), encoded by LSS. PMID 8593458, 5918048, 10484604, 11108725, 7639730, 7946524, 8993542.
- H+ + lanosterol + NADPH + O2 => 4,4-dimethyl-14alpha-hydroxymethyl-5alpha-cholesta-8,24-dien-3beta-ol + H2O + NADP+ in the cytosol. Sterol 14Alpha-Demethylase (EC 1.14.13.70), encoded by CYP51A1.
- 4,4-dimethyl-14alpha-hydroxymethyl-5alpha-cholesta-8,24-dien-3beta-ol + H+ + NADPH + O2 => 4,4-dimethyl-14alpha-formyl-5alpha-cholesta-8,24-dien-3beta-ol + 2 H2O + NADP+ in the cytosol. Sterol 14Alpha-Demethylase (EC 1.14.13.70), encoded by CYP51A1.
- 4,4-dimethyl-14alpha-formyl-5alpha-cholesta-8,24-dien-3beta-ol + NADPH + O2 => 4,4-dimethyl-5alpha-cholesta-8,14,24-trien-3beta-ol + formate + H2O + NADP+ in the cytosol. Sterol 14Alpha-Demethylase (EC 1.14.13.70), encoded by CYP51A1. PMID 11111101.
- 4,4-dimethyl-5alpha-cholesta-8,14,24-trien-3beta-ol + H+ + NADPH => 14-demethyllanosterol + NADP+ in the cytosol. HMR_1484 (EC 1.3.1.70), encoded by LBR or TM7SF2. PMID 16784888, 11969204, 7946524.
- 14-demethyllanosterol + H+ + NADPH + O2 => 4alpha-hydroxymethyl-4beta-methyl-5alpha-cholesta-8,24-dien-3beta-ol + H2O + NADP+ in the cytosol. Methylsterol Monooxygenase (EC 1.14.13.72), encoded by MSMO1 or FAXDC2.
- 4alpha-hydroxymethyl-4beta-methyl-5alpha-cholesta-8,24-dien-3beta-ol + H+ + NADPH + O2 => 4alpha-formyl-4beta-methyl-5alpha-cholesta-8,24-dien-3beta-ol + 2 H2O + NADP+ in the cytosol. Methylsterol Monooxygenase (EC 1.14.13.72), encoded by MSMO1 or FAXDC2.
- 4alpha-formyl-4beta-methyl-5alpha-cholesta-8,24-dien-3beta-ol + H+ + NADPH + O2 => 4alpha-carboxy-4beta-methyl-5alpha-cholesta-8,24-dien-3beta-ol + H2O + NADP+ in the cytosol. Methylsterol Monooxygenase (EC 1.14.13.72), encoded by MSMO1 or FAXDC2.
- 4alpha-carboxy-4beta-methyl-5alpha-cholesta-8,24-dien-3beta-ol + NADP+ => 3-keto-4-methylzymosterol + CO2 + H+ + NADPH in the cytosol. 3Beta-Hydroxysteroid-4Alpha-Carboxylate 3-Dehydrogenase (Decarboxylating) (EC 1.1.1.170), encoded by NSDHL or MAGEA2. PMID 10369263, 11969204, 12837764, 14506130, 7946524.
- 3-keto-4-methylzymosterol + 3 H+ + NADP+ <=> 4alpha-methylzymosterol + NADPH in the cytosol. 3Beta-Hydroxysteroid 3-Dehydrogenase (EC 1.1.1.270), encoded by HSD17B7. PMID 11969204, 10544267, 12732193, 12829805.
- 4alpha-methylzymosterol + H+ + NADPH + O2 => 4alpha-hydroxymethyl-5alpha-cholesta-8,24-dien-3beta-ol + H2O + NADP+ in the cytosol. Methylsterol Monooxygenase (EC 1.14.13.72), encoded by MSMO1 or FAXDC2.
- 4alpha-hydroxymethyl-5alpha-cholesta-8,24-dien-3beta-ol + H+ + NADPH + O2 => 4alpha-formyl-5alpha-cholesta-8,24-dien-3beta-ol + 2 H2O + NADP+ in the cytosol. Methylsterol Monooxygenase (EC 1.14.13.72), encoded by MSMO1 or FAXDC2.
- 4alpha-formyl-5alpha-cholesta-8,24-dien-3beta-ol + H+ + NADPH + O2 => 4alpha-carboxy-5alpha-cholesta-8,24-dien-3beta-ol + H2O + NADP+ in the cytosol. Methylsterol Monooxygenase (EC 1.14.13.72), encoded by MSMO1 or FAXDC2.
- 4alpha-carboxy-5alpha-cholesta-8,24-dien-3beta-ol + NADP+ => 5alpha-cholesta-8,24-dien-3-one + CO2 + H+ + NADPH in the cytosol. 3Beta-Hydroxysteroid-4Alpha-Carboxylate 3-Dehydrogenase (Decarboxylating) (EC 1.1.1.170), encoded by NSDHL. PMID 14506130.
- 5alpha-cholesta-8,24-dien-3-one + H+ + NADPH => NADP+ + zymosterol in the cytosol. 3Beta-Hydroxysteroid 3-Dehydrogenase (EC 1.1.1.270), encoded by HSD17B7. PMID 11969204.
- zymosterol => 5alpha-cholesta-7,24-dien-3beta-ol in the cytosol. HMR_1512 (EC 5.3.3.5), encoded by EBP. PMID 10391218, 10391219, 12133002, 2422166, 7946524.
- 5alpha-cholesta-7,24-dien-3beta-ol + H+ + NADPH + O2 => 7-dehydrodesmosterol + 2 H2O + NADP+ in the cytosol. HMR 1516 (EC 1.14.21.6), encoded by SC5D. PMID 12189593, 12812989, 11969204.
- 7-dehydrodesmosterol + H+ + NADPH => desmosterol + NADP+ in the cytosol. HMR_1519 (EC 1.3.1.21), encoded by DHCR7. PMID 9465114, 15670717, 11111101.
- desmosterol + H+ + NADPH => cholesterol + NADP+ in the cytosol. HMR_1526 (EC 1.3.1.72), encoded by DHCR24. PMID 11519011, 15670717, 7946524, 9465114.
- 4alpha-carboxy-4beta-methyl-5alpha-cholesta-8,24-dien-3beta-ol + NAD+ => 3-keto-4-methylzymosterol + CO2 + H+ + NADH in the cytosol. HMR_1496 (EC 1.1.1.170), encoded by NSDHL. PMID 14506130, 10369263, 11969204, 12837764, 7946524.

Genes: HMGCR, MVK, PMVK, IDI1, FDFT1, SQLE, LSS, CYP51A1, LBR, TM7SF2, MSMO1, FAXDC2, NSDHL, MAGEA2, HSD17B7, EBP, SC5D, DHCR7, DHCR24